Glycolysis / Gluconeogenesis in an organism or community that the file does not name
Subsystem of EColiCore2_deFBA (YannickDuport/rdeFBA-Variability), a genome-scale metabolic model of an organism or community that the file does not name. It holds 14 reactions and 14 genes.
The model file names no subsystems; reactions are grouped by the subsystem or pathway that their identifiers have in BiGG, VMH, KEGG or MetaCyc, so a group may be only a fragment of its pathway.

1. Enolase, EC 4.2.1.11
   D-Glycerate 2-phosphate <-> H2O + Phosphoenolpyruvate  (cytosol)
   Genes: R_ENO_enzyme_gene

2. Pyruvate kinase, EC 2.7.1.40
   ADP C10H12N5O10P2 + H+ + Phosphoenolpyruvate -> ATP C10H12N5O13P3 + Pyruvate  (cytosol)
   Genes: R_PYK_enzyme_gene

3. Pyruvate dehydrogenase, EC 1.2.1, 1.2.1.51, 1.2.4.1
   CoA + NAD+ + Pyruvate -> Acetyl-CoA + CO2 + NADH  (cytosol)
   Genes: R_PDH_enzyme_gene

4. Phosphoenolpyruvate synthase, EC 2.7.9.2
   ATP C10H12N5O13P3 + H2O + Pyruvate -> AMP C10H12N5O7P + 2 H+ + Phosphoenolpyruvate + Phosphate  (cytosol)
   Genes: R_PPS_enzyme_gene

5. Hexokinase (D-glucose:ATP), EC 2.7.1.1, 2.7.1.2
   ATP C10H12N5O13P3 + D-Glucose -> ADP C10H12N5O10P2 + D-Glucose 6-phosphate + H+  (cytosol)
   Genes: R_HEX1_enzyme_gene

6. Glucose-6-phosphate isomerase, EC 5.3.1.9
   D-Glucose 6-phosphate <-> D-Fructose 6-phosphate  (cytosol)
   Genes: R_PGI_enzyme_gene

7. Fructose 6-phosphate aldolase, EC 4.1.2
   D-Fructose 6-phosphate <-> Dihydroxyacetone + Glyceraldehyde 3-phosphate  (cytosol)
   Genes: R_F6PA_enzyme_gene

8. Fructose-bisphosphate aldolase, EC 4.1.2.13
   D-Fructose 1,6-bisphosphate <-> Dihydroxyacetone phosphate + Glyceraldehyde 3-phosphate  (cytosol)
   Genes: R_FBA_enzyme_gene

9. Triose-phosphate isomerase, EC 5.3.1.1
   Dihydroxyacetone phosphate <-> Glyceraldehyde 3-phosphate  (cytosol)
   Genes: R_TPI_enzyme_gene

10. Glyceraldehyde-3-phosphate dehydrogenase, EC 1.2.1.12, 1.2.1.59
   Glyceraldehyde 3-phosphate + NAD+ + Phosphate <-> 3-Phospho-D-glyceroyl phosphate + H+ + NADH  (cytosol)
   Genes: R_GAPD_enzyme_gene

11. Phosphoglycerate kinase, EC 2.7.2.3
   3-Phospho-D-glycerate + ATP C10H12N5O13P3 <-> 3-Phospho-D-glyceroyl phosphate + ADP C10H12N5O10P2  (cytosol)
   Genes: R_PGK_enzyme_gene

12. Phosphofructokinase, EC 2.7.1.11
   ATP C10H12N5O13P3 + D-Fructose 6-phosphate -> ADP C10H12N5O10P2 + D-Fructose 1,6-bisphosphate + H+  (cytosol)
   Genes: R_PFK_enzyme_gene

13. Fructose-bisphosphatase, EC 3.1.3.11
   D-Fructose 1,6-bisphosphate + H2O -> D-Fructose 6-phosphate + Phosphate  (cytosol)
   Genes: R_FBP_enzyme_gene

14. Phosphoglycerate mutase, EC 5.4.2.1, 5.4.2.11, 5.4.2.12
   D-Glycerate 2-phosphate <-> 3-Phospho-D-glycerate  (cytosol)
   Genes: R_PGM_enzyme_gene